Phosphatidylethanolamine Biosynthesis PE(16:0/6 keto-PGF1alpha) (SMP0127217, PW128836)

Organism: Homo sapiens
Category: Metabolite Pathway / Metabolic

Description:
Phosphatidylethanolamines (PE) are a class of phospholipids that incorporate a phosphoric acid headgroup into a diacylglycerol backbone. They are the second most abundant phospholipid in eukaryotic cell membranes, and contrary to phosphatidylcholine, it is concentrated with phosphatidylserine in the cell membrane's inner leaflet. In Homo sapiens, there exist two phosphatidylethanolamine biosynthesis pathways. In the visualization, all enzymes that are dark green in colour are membrane-localized. The first pathway synthesizes phosphatidylethanolamine from ethanolamine via the Kennedy pathway. First, the cytosol-localized enzyme choline/ethanolamine kinase catalyzes the conversion of choline into phosphocholine. Second, choline-phosphate cytidylyltransferase, localized to the endoplasmic reticulum membrane, catalyzes the conversion of phosphocholine to CDP-choline. Last, choline/ethanolaminephosphotransferase catalyzes phosphatidylcholine biosynthesis from CDP-choline. It requires either magnesium or manganese ions as cofactors. Phosphatidylethanolamine is also synthesized from phosphatidylserine at the mitochondrial inner membrane by phosphatidylserine decarboxylase. Phosphatidylserine, itself, is synthesized using a base-exchange reaction with phosphatidylcholine. This reaction is catalyzed by phosphatidylserine synthase which is located in the endoplasmic reticulum membrane.

Reactions among these elements:
1. Ethanolamine + Adenosine triphosphate => O-Phosphoethanolamine + Adenosine diphosphate + Hydrogen Ion; enzyme: Choline/ethanolamine kinase (CHKA)
2. Cytidine triphosphate + O-Phosphoethanolamine => Pyrophosphate + CDP-ethanolamine; enzyme: Ethanolamine-phosphate cytidylyltransferase (PCYT2)

Proteins:
Choline/ethanolamine kinase (CHKB, Q9Y259); Ethanolamine-phosphate cytidylyltransferase (PCYT2, Q99447); PhosphatidylSerine SYnthase; Choline/EthanolaminePhosphoTransferase

Genes in the diagram:
CHKA, PTDSS1, PISD, CEPT1

Metabolites:
Adenosine diphosphate; Adenosine triphosphate; Carbon dioxide; CDP-ethanolamine; Choline; Cytidine monophosphate; Cytidine triphosphate; Ethanolamine; Hydrogen Ion; L-Serine; O-Phosphoethanolamine; Phosphatidylcholine; Pyrophosphate

References:
PMID 22791820, PMID 10893425, PMID 19915674, PMID 1618328, PMID 16554811, PMID 15489334, PMID 9083101, PMID 14702039